phytyl diphosphate biosynthesis in Romboutsia timonensis
Subsystem of 1776391.3 (emmamglass/ProbioticsAndWomensHealth), a genome-scale metabolic model of Romboutsia timonensis. It holds 3 reactions and 1 gene.
The model file names no subsystems; reactions are grouped by the subsystem or pathway that their identifiers have in BiGG, VMH, KEGG or MetaCyc, so a group may be only a fragment of its pathway.
Gene identifiers with a prefix, such as cts:Ctha_1271, appear to be sequence matches in KEGG and can belong to other species.

1. RXN-7658, EC 1.3.1.-
   NADPH + H+ + Geranylgeranyl diphosphate <-> Dihydrogeranylgeranyl diphosphate + NADP  (cytosol)
   Genes: cts:Ctha_1271

2. RXN-7659, EC 1.3.1.-
   NADPH + H+ + Dihydrogeranylgeranyl diphosphate <-> NADP + Tetrahydrogeranylgeranyl diphosphate  (cytosol)
   Genes: cts:Ctha_1271

3. RXN-7660, EC 1.3.1.-
   Tetrahydrogeranylgeranyl diphosphate + NADPH + H+ <-> Phytyl diphosphate + NADP  (cytosol)
   Genes: cts:Ctha_1271